Glycerolipid metabolism - Clostridium botulinum E3
KEGG pathway cbt00561
Organism: Clostridium botulinum E3 (Prokaryotes > Bacteria > Clostridia > Clostridium)
Derived from the reference map by orthology, which does not show that the pathway is active here.
Class: Metabolism > Lipid metabolism

## Acylglycerol degradation (module M00098, partly present)
1) Triacylglycerol => 1,2-Diacyl-sn-glycerol. Triacylglycerol + H2O <=> 1,2-Diacyl-sn-glycerol + Fatty acid (R02250, EC 3.1.1.3). Catalysed by triacylglycerol lipase: lipA (CLH_3072), CLH_3073, CLH_3074.
2) 1,2-Diacyl-sn-glycerol => 1-Acylglycerol. 1,2-Diacyl-sn-glycerol + H2O <=> 1-Acylglycerol + Fatty acid (R02687, EC 3.1.1.3). Catalysed by triacylglycerol lipase: lipA, CLH_3073, CLH_3074.
3) 1-Acylglycerol => Glycerol. Reaction R01351. No gene is listed for this step.

## Further reactions
* 1-Acyl-sn-glycerol 3-phosphate => Phosphatidate. Phosphatidate + CoA <=> 1-Acyl-sn-glycerol 3-phosphate + Acyl-CoA (R02241, EC 2.3.1.51). Catalysed by 1-acyl-sn-glycerol-3-phosphate acyltransferase: plsD (CLH_2825), CLH_3257.
* Glycerol => sn-Glycerol 3-phosphate. ATP + Glycerol <=> ADP + sn-Glycerol 3-phosphate (R00847, EC 2.7.1.30). Catalysed by glycerol kinase: glpK (CLH_0977).
* 1,2-Diacyl-sn-glycerol => Phosphatidate. ATP + 1,2-Diacyl-sn-glycerol <=> ADP + Phosphatidate (R02240, EC 2.7.1.107). Catalysed by diacylglycerol kinase (ATP): CLH_0872.
* 1,2-Diacyl-sn-glycerol => 3-D-Glucosyl-1,2-diacylglycerol. UDP-glucose + 1,2-Diacyl-sn-glycerol <=> UDP + 3-D-Glucosyl-1,2-diacylglycerol (R02689, EC 2.4.1.315). Catalysed by processive 1,2-diacylglycerol beta-glucosyltransferase: CLH_0470.
* 3-D-Glucosyl-1,2-diacylglycerol => Diglucosyldiacylglycerol. 3-D-Glucosyl-1,2-diacylglycerol + UDP-glucose <=> Diglucosyldiacylglycerol + UDP (R04377, EC 2.4.1.315). Catalysed by processive 1,2-diacylglycerol beta-glucosyltransferase: CLH_0470.
* Diglucosyldiacylglycerol => Glycerophosphoglycoglycerolipid. Phosphatidylglycerol + Diglucosyldiacylglycerol <=> 1,2-Diacyl-sn-glycerol + Glycerophosphoglycoglycerolipid (R05081, EC 2.7.8.20). Catalysed by lipoteichoic acid synthase: CLH_0441, CLH_3150, CLH_3151.
* alpha-Kojibiosyldiacylglycerol => Glycerophosphoglycoglycerolipid. Phosphatidylglycerol + alpha-Kojibiosyldiacylglycerol <=> 1,2-Diacyl-sn-glycerol + Glycerophosphoglycoglycerolipid (R10849, EC 2.7.8.20). Catalysed by lipoteichoic acid synthase: CLH_0441, CLH_3150, CLH_3151.
* Glycerol <=> Glycerone. Glycerol + NAD+ <=> Glycerone + NADH + H+ (R01034, EC 1.1.1.6). Catalysed by glycerol dehydrogenase: CLH_0952.
* Glycerone => Glycerone phosphate. Phosphoenolpyruvate + Glycerone <=> Pyruvate + Glycerone phosphate (R01012, EC 2.7.1.121). Catalysed by phosphoenolpyruvate---glycerone phosphotransferase subunit DhaK: dhaK (CLH_0093); phosphoenolpyruvate---glycerone phosphotransferase subunit DhaL: dhaL (CLH_0094); phosphoenolpyruvate---glycerone phosphotransferase subunit DhaM: CLH_0095.
* D-Glyceraldehyde <=> D-Glycerate. D-Glyceraldehyde + NAD+ + H2O <=> D-Glycerate + NADH + H+ (R01752, EC 1.2.1.3). Catalysed by aldehyde dehydrogenase (NAD+): CLH_1516.
* D-Glycerate => 2-Phospho-D-glycerate. D-Glycerate + ATP <=> 2-Phospho-D-glycerate + ADP (R08572, EC 2.7.1.165). Catalysed by glycerate 2-kinase: glxK (CLH_2079).
* Glycerol => 3-Hydroxypropanal. Glycerol <=> 3-Hydroxypropanal + H2O (R01047, EC 4.2.1.30). Catalysed by glycerol dehydratase large subunit: CLH_1942; glycerol dehydratase medium subunit: CLH_1941; glycerol dehydratase small subunit: CLH_1940.
* 3-Hydroxypropanal => Propane-1,3-diol. Propane-1,3-diol + NAD+ <=> 3-Hydroxypropanal + NADH + H+ (R03119, EC 1.1.1.202). Catalysed by 1,3-propanediol dehydrogenase: dhaT (CLH_1935).
* Acyl-[acyl-carrier protein] => Acyl phosphate. Acyl-[acyl-carrier protein] + Orthophosphate <=> Acyl phosphate + Acyl-carrier protein (R12240, EC 2.3.1.274). Catalysed by phosphate acyltransferase: plsX (CLH_1189).
